One subsystem of tarmodel_spmobe4 (hongzhonglu/AlphaGEM), a genome-scale metabolic model of an organism or community that the file does not name: 29 reactions and 17 genes.

1. 1D-myo-inositol 1-phosphate transport
   1D-myo-inositol 1-phosphate [er] <-> 1D-myo-inositol 1-phosphate [cytosol]
   MetaNetX MNXR101573

2. ADP transport
   ADP [cytosol] <-> ADP [er]
   MetaNetX MNXR95484

3. ATP transport
   ATP [cytosol] <-> ATP [er]
   MetaNetX MNXR96140

4. CO2 transport
   CO2 [cytosol] <-> CO2 [er]
   MetaNetX MNXR96810

5. coenzyme A transport
   CoA [cytosol] <-> CoA [er]
   MetaNetX MNXR96815

6. dolichol phosphate transport
   dolichyl phosphate [cytosol] <-> dolichyl phosphate [er]

7. ergosta-5,6,22,24,(28)-tetraen-3beta-ol transport
   ergosta-5,7,22,24(28)-tetraen-3beta-ol [cytosol] <-> ergosta-5,7,22,24(28)-tetraen-3beta-ol [er]
   MetaNetX MNXR97951

8. ergosterol transport
   ergosterol [er] <-> ergosterol [cytosol]
   MetaNetX MNXR97950

9. H+ diffusion
   H+ [cytosol] <-> H+ [er]
   MetaNetX MNXR100765

10. hexacosanoyl-CoA transport
   hexacosanoyl-CoA [cytosol] <-> hexacosanoyl-CoA [er]
   MetaNetX MNXR124347

11. L-serine transport
   L-serine [cytosol] <-> L-serine [er]
   Genes: Q9HDV2 or Q9P5N2 or Q9P5N4 or P40901 or Q9URZ4 or O60170 or Q92367 or Q9URZ3 or O74543 or O60113 or Q9UT18 or O59813 or Q9US40 or Q9P768
   MetaNetX MNXR104354

12. mannan transport
   mannan [cytosol] <-> mannan [er]
   MetaNetX MNXR101396

13. NADP(+) transport
   NADP(+) [cytosol] <-> NADP(+) [er]
   MetaNetX MNXR101896

14. NADPH transport
   NADPH [cytosol] <-> NADPH [er]
   MetaNetX MNXR101894

15. O2 transport
   oxygen [cytosol] <-> oxygen [er]
   MetaNetX MNXR102090

16. palmitoyl-CoA transport
   palmitoyl-CoA [cytosol] <-> palmitoyl-CoA [er]
   MetaNetX MNXR103046

17. squalene transport
   squalene [cytosol] <-> squalene [er]
   MetaNetX MNXR104530

18. squalene-2,3-epoxide transport
   (S)-2,3-epoxysqualene [er] <-> (S)-2,3-epoxysqualene [cytosol]
   MetaNetX MNXR104505

19. tetracosanoyl-CoA transport
   tetracosanoyl-CoA [cytosol] <-> tetracosanoyl-CoA [er]
   MetaNetX MNXR137463

20. long-chain base transport
   long-chain base backbone [er] -> long-chain base backbone [cytosol]
   Note: pseudo-reaction part of the SLIMEr formalism (PR #112); units in mg/gDWh

21. long-chain base phosphate transport
   long-chain base phosphate backbone [er] -> long-chain base phosphate backbone [cytosol]
   Note: pseudo-reaction part of the SLIMEr formalism (PR #112); units in mg/gDWh

22. Manganese-transporting ATPase 1 (EC 3.6.3.-)
   ATP [cytosol] + H2O [cytosol] + Mn(2+) [cytosol] <-> ADP [cytosol] + H+ [cytosol] + phosphate [cytosol] + Mn(2+) [er]
   Genes: O14072
   Note: added after new annotation (PR #142)

23. Zinc transporter YKE4
   Zn(2+) [cytosol] <-> Zn(2+) [er]
   Genes: Q9UT11
   Note: added after new annotation (PR #142)

24. Putative sulfate transporter YPR003C
   sulphate [cytosol] <-> sulphate [er]
   Genes: O59782
   Note: added after new annotation (PR #142)

25. acetate transport
   acetate [cytosol] <-> acetate [er]
   MetaNetX MNXR95431
   Note: added after Gapfilling (PR #185); rhea:27814; unknown transporter

26. O-phosphoethanolamine transport
   H+ [cytosol] + O-phosphoethanolamine [cytosol] <-> H+ [er] + O-phosphoethanolamine [er]
   MetaNetX MNXR135002
   Note: added after Gapfilling (PR #185); seed:rxn05716; unknown transporter

27. UMP transport
   UMP [cytosol] <-> UMP [er]
   MetaNetX MNXR105127
   Note: added after Gapfilling (PR #185); rhea:27926; unknown transporter

28. glutathione transport
   glutathione [cytosol] <-> glutathione [er]
   MetaNetX MNXR100449
   Note: added after Gapfilling (PR #185); seed:rxn08677; unknown transporter

29. UDP-D-glucose transport
   UDP-D-glucose [cytosol] <-> UDP-D-glucose [er]
   MetaNetX MNXR105071
   Note: added after Gapfilling (PR #185); seed:rxn09353; unknown transporter

Subsystem: Transport [c, er]